Transport, cytoplasm in an organism or community that the file does not name
Subsystem of CLasIshi_M15 (cristalzucsd/Liberibacter), a genome-scale metabolic model of an organism or community that the file does not name. It holds 10 reactions.

- gln__L_e <=> L-Glutamine in the unknownCompartment1. gln__L_etransport via diffusion, no gene assigned.
- asn__L_e <=> L-Asparagine in the unknownCompartment1. asn__L_etransport via diffusion, no gene assigned.
- trp__L_e <=> L-Tryptophan in the unknownCompartment1. trp__L_etransport via diffusion, no gene assigned.
- btn_e <=> Biotin in the unknownCompartment1. btn_etransport via diffusion, no gene assigned.
- ins_e <=> Inosine in the unknownCompartment1. ins_etransport via diffusion, no gene assigned.
- pnto__R_e <=> (R)-Pantothenate in the unknownCompartment1. pnto__R_etransport via diffusion, no gene assigned.
- 4abz_e <=> 4-Aminobenzoate in the unknownCompartment1. 4abz_etransport via diffusion, no gene assigned.
- ribflv_e <=> Riboflavin in the unknownCompartment1. ribflv_etransport via diffusion, no gene assigned.
- thm_e <=> Thiamin in the unknownCompartment1. thm_etransport via diffusion, no gene assigned.
- urea_e <=> Urea in the unknownCompartment1. urea_etransport via diffusion, no gene assigned.